Citrobacter_portucalensis_Metacyc (JunGeng/Microbiota-D3): flavin biosynthesis I (bacteria and plants)
Organism: Citrobacter portucalensis
9 reactions and 8 genes.

- GTP + 3 H2O => 2,5-diamino-6-(5-phospho-D-ribosylamino)pyrimidin-4(3H)-one + formate + diphosphate + 2 H+ in the system. GTP cyclohydrolase II (EC 3.5.4.25), encoded by ribA [WP_003020601.1].
- 2,5-diamino-6-(5-phospho-D-ribosylamino)pyrimidin-4(3H)-one + H+ + H2O => ammonium + 5-amino-6-(5-phospho-D-ribosylamino)uracil in the system. diaminohydroxyphosphoribosylaminopyrimidine deaminase (EC 3.5.4.26), encoded by WP_079934851.1.
- 5-amino-6-(5-phospho-D-ribosylamino)uracil + NADPH + H+ => 5-amino-6-(5-phospho-D-ribitylamino)uracil + NADP+ in the system. 5-amino-6-(5-phosphoribosylamino)uracil reductase (EC 1.1.1.193), encoded by WP_079934851.1.
- 5-amino-6-(5-phospho-D-ribitylamino)uracil + H2O => 5-amino-6-(D-ribitylamino)uracil + phosphate in the system. 5-amino-6-(5-phospho-D-ribitylamino)uracil phosphatase (EC 3.1.3.104), encoded by WP_079934660.1 or WP_079935195.1.
- 5-amino-6-(D-ribitylamino)uracil + 1-deoxy-L-glycero-tetrulose 4-phosphate => 6,7-dimethyl-8-(1-D-ribityl)lumazine + H+ + phosphate + 2 H2O in the system. 6,7-dimethyl-8-ribityllumazine synthase (EC 2.5.1.78), encoded by ribH [WP_003021575.1].
- 2 6,7-dimethyl-8-(1-D-ribityl)lumazine + H+ => 5-amino-6-(D-ribitylamino)uracil + riboflavin in the system. riboflavine synthetase;riboflavin synthase;riboflaving synthase (EC 2.5.1.9), encoded by WP_079933977.1.
- ATP + riboflavin => ADP + FMN + H+ in the system. riboflavin kinase (EC 2.7.1.26), encoded by ribF [WP_003829725.1].
- ATP + FMN + H+ => FAD + diphosphate in the system. FAD synthetase;FMN adenylyltransferase (EC 2.7.7.2), encoded by ribF [WP_003829725.1].
- D-ribulose 5-phosphate => 1-deoxy-L-glycero-tetrulose 4-phosphate + formate + H+ in the system. 3,4-dihydroxy-2-butanone-4-phosphate synthase;3,4-dihydroxy-2-butanone 4-phosphate synthase;3,4 dihydroxy-2-butanone-4-phosphate synthase (EC 4.1.99.12), encoded by ribB [WP_003828424.1].